Path2Models BMID000000142259: genome-scale metabolic model of Edwardsiella tarda C07-087
Generated automatically from KEGG and MetaCyc with the SuBliMinaL Toolbox for the Path2Models project (PMID 24180668). The file also holds 969 placeholder transport steps without genes, one for each metabolite, which are not listed.

The model has 1023 reactions, 1881 metabolites and 698 genes. Metabolites by compartment: intracellular 925, extracellular 923, biomass 33.
The model assigns no subsystems; reactions are grouped by the KEGG pathway of their KEGG reaction, so a group may be only a fragment of its pathway. Arrows are two-way because the pipeline did not curate directions.

Subsystems (reactions, genes):
- Purine metabolism: 94, 73
- Pyrimidine metabolism: 72, 50
- Porphyrin and chlorophyll metabolism: 49, 38
- Amino sugar and nucleotide sugar metabolism: 45, 45
- Glycolysis / Gluconeogenesis: 44, 48
- Arginine and proline metabolism: 36, 25
- Pyruvate metabolism: 33, 51
- Phenylalanine, tyrosine and tryptophan biosynthesis: 31, 22
- Glycine, serine and threonine metabolism: 30, 33
- Alanine, aspartate and glutamate metabolism: 30, 31
- Glycerophospholipid metabolism: 29, 23
- Fatty acid biosynthesis: 28, 17
- Ubiquinone and other terpenoid-quinone biosynthesis: 28, 19
- Starch and sucrose metabolism: 27, 30
- Folate biosynthesis: 27, 18
- Methane metabolism: 25, 45
- Citrate cycle (TCA cycle): 25, 37
- Galactose metabolism: 25, 24
- Carbon fixation pathways in prokaryotes: 25, 58
- One carbon pool by folate: 25, 16
- Pentose phosphate pathway: 24, 25
- Cysteine and methionine metabolism: 24, 23
- Valine, leucine and isoleucine biosynthesis: 24, 18
- Glyoxylate and dicarboxylate metabolism: 23, 27
- Aminoacyl-tRNA biosynthesis: 23, 26
- Pantothenate and CoA biosynthesis: 21, 21
- Lipopolysaccharide biosynthesis: 20, 16
- Carbon fixation in photosynthetic organisms: 19, 18
- Propanoate metabolism: 18, 21
- Nitrogen metabolism: 18, 17
- Reactions with no subsystem: 17, 50
- Vitamin B6 metabolism: 17, 8
- Terpenoid backbone biosynthesis: 16, 12
- Fructose and mannose metabolism: 15, 16
- Pentose and glucuronate interconversions: 15, 15
- Biotin metabolism: 15, 16
- Lysine biosynthesis: 14, 15
- Peptidoglycan biosynthesis: 14, 11
- Nicotinate and nicotinamide metabolism: 14, 13
- Inositol phosphate metabolism: 13, 9
- Valine, leucine and isoleucine degradation: 13, 12
- Butanoate metabolism: 13, 30
- Glutathione metabolism: 12, 15
- Thiamine metabolism: 12, 9
- Riboflavin metabolism: 12, 10
- Glycerolipid metabolism: 11, 12
- Histidine metabolism: 10, 9
- Cyanoamino acid metabolism: 8, 9
- Selenocompound metabolism: 8, 12
- Biosynthesis of unsaturated fatty acids: 7, 13
- Tyrosine metabolism: 7, 7
- D-Glutamine and D-glutamate metabolism: 7, 9
- Phenylalanine metabolism: 7, 6
- Ascorbate and aldarate metabolism: 6, 12
- Taurine and hypotaurine metabolism: 6, 7
- Streptomycin biosynthesis: 6, 6
- Lipoic acid metabolism: 6, 3
- Fatty acid degradation: 5, 6
- Tryptophan metabolism: 5, 6
- beta-Alanine metabolism: 5, 5
- Sulfur metabolism: 5, 5
- C5-Branched dibasic acid metabolism: 5, 12
- Ether lipid metabolism: 4, 1
- Nitrotoluene degradation: 4, 6
- Phenylpropanoid biosynthesis: 4, 4
- Synthesis and degradation of ketone bodies: 3, 3
- Lysine degradation: 3, 3
- Glucosinolate biosynthesis: 3, 3
- Butirosin and neomycin biosynthesis: 3, 2
- Aminobenzoate degradation: 3, 7
- Glycosaminoglycan degradation: 3, 2
- Fatty acid elongation: 2, 6
- Benzoate degradation: 2, 2
- Novobiocin biosynthesis: 2, 4
- Isoquinoline alkaloid biosynthesis: 2, 3
- Tropane, piperidine and pyridine alkaloid biosynthesis: 2, 3
- D-Alanine metabolism: 2, 3
- Polyketide sugar unit biosynthesis: 2, 2
- alpha-Linolenic acid metabolism: 2, 1
- Chloroalkane and chloroalkene degradation: 2, 2
- Naphthalene degradation: 2, 2
- Atrazine degradation: 2, 1
- Glycosphingolipid biosynthesis - ganglio series: 2, 1
- Biosynthesis of siderophore group nonribosomal peptides: 1, 1
- Dioxin degradation: 1, 1
- Xylene degradation: 1, 1
- Benzoxazinoid biosynthesis: 1, 1
- Biosynthesis of vancomycin group antibiotics: 1, 1
- Tetracycline biosynthesis: 1, 4
- Aflatoxin biosynthesis: 1, 4
- Biosynthesis of type II polyketide products: 1, 1
- Linoleic acid metabolism: 1, 1
- Arachidonic acid metabolism: 1, 1
- Zeatin biosynthesis: 1, 1
- Biosynthesis of ansamycins: 1, 1
- Geraniol degradation: 1, 1
- Phosphonate and phosphinate metabolism: 1, 1
- Toluene degradation: 1, 1

Biomass reaction BIOMASS_REACTION: glycine + L-tyrosine zwitterion + L-aspartate(1-) + L-lysinium(1+) + L-threonine zwitterion + L-isoleucine zwitterion + L-leucine zwitterion + L-valine zwitterion + L-argininium(1+) + L-asparagine zwitterion + glutamate(1-) + L-glutamine zwitterion + L-proline + L-histidine zwitterion + L-alanine zwitterion + L-serine + L-cysteine zwitterion + L-methionine zwitterion + L-phenylalanine + L-tryptophan zwitterion + AMP + GMP(3-) + CMP + UMP(2-) + dAMP + dGMP(2-) + dCMP(2-) + dTMP + glycogen + ATP => ADP + phosphate + biomass